One subsystem of Clostridium hathewayi DSM 13479 (cgj-tang/MAMBO_MCMC_run), a genome-scale metabolic model of Hungatella hathewayi DSM 13479: 4 reactions and 2 genes.
The model file names no subsystems; reactions are grouped by the subsystem or pathway that their identifiers have in BiGG, VMH, KEGG or MetaCyc, so a group may be only a fragment of its pathway.

1. 2-Methylacetyl-CoA thiolase, EC 2.3.1.16
   2-methylacetoacetyl-CoA(4-) + CoA → Acetyl-CoA + Propanoyl-CoA  (cytosol)
   Genes: g.26553.CDS.2636 [g39]

2. 2-oxoisovalerate dehydrogenase (acylating; 4-methyl-2-oxopentaoate), EC 1.2.1.25
   4-methyl-2-oxopentanoate + CoA + NAD+ ⇌ CO2 + Isovaleryl-CoA + NADH  (cytosol)
   Genes: Unknown [g18]

3. 2-oxoisovalerate dehydrogenase (acylating; 3-methyl-2-oxobutanoate), EC 1.2.1.25
   3-methyl-2-oxobutanoate + CoA + NAD+ → CO2 + isobutyryl-CoA(4-) + NADH  (cytosol)

4. 2-oxoisovalerate dehydrogenase (acylating; 3-methyl-2-oxopentanoate), EC 1.2.1.25
   3-methyl-2-oxopentanoate + CoA + NAD+ → 2-methylbutanoyl-CoA(4-) + CO2 + NADH  (cytosol)
   Genes: Unknown [g18]

Genes: g.26553.CDS.2636, Unknown

Subsystem: Valine, leucine and isoleucine degradation